No description (dengxiao01/model_contorl): Biosynthesis of steroids
Organism: Deinococcus radiodurans R1 = ATCC 13939 = DSM 20539
3 reactions and 3 genes.
The model file names no subsystems; reactions are grouped by the subsystem or pathway that their identifiers have in BiGG, VMH, KEGG or MetaCyc, so a group may be only a fragment of its pathway.

- dimethylallyl diphosphate <=> isopentenyl diphosphate in the generic compartment 1. mnxr100796 (EC 5.3.3.2), encoded by fni;DR_1087. Rhea 23284, 23285; KEGG R01123; MetaNetX MNXR100796.
- CTP + H(+) + 2-C-methyl-D-erythritol 4-phosphate <=> diphosphate + 4-CDP-2-C-methyl-D-erythritol in the generic compartment 1. mnxr153215 (EC 2.7.7.60), encoded by ispD;DR_2604. Rhea 13429, 13430; KEGG R05633; MetaNetX MNXR153215.
- CMP + 2-C-methyl-D-erythritol 2,4-cyclic diphosphate <=> 4-CDP-2-C-methyl-D-erythritol 2-phosphate in the generic compartment 1. mnxr188381 (EC 4.6.1.12), encoded by ispF;DR_0230. Rhea 23864, 23865; KEGG R05637; MetaNetX MNXR188381.